# Cardiolipin Biosynthesis CL(12:0/12:0/18:1(9Z)/24:1(9Z)) (PW006044)

Organism: Saccharomyces cerevisiae S288C
Source: YMDB

## Proteins
Probable 1-acyl-sn-glycerol-3-phosphate acyltransferase (SLC1, YDL052C, P33333); Glycerol-3-phosphate O-acyltransferase 1 (GPT1, YBL011W, P32784); Glycerol-3-phosphate O-acyltransferase 2 (GPT2, YKR067W, P36148); Lysophospholipid acyltransferase (ALE1, YOR175C, Q08548); CDP-diacylglycerol--glycerol-3-phosphate 3-phosphatidyltransferase (PGS1, YCL004W, P25578); Phosphatidate cytidylyltransferase (CDS1, YBR029C, P38221); Cardiolipin synthase (CRD1, YDL142C, Q07560); Lipase 5 (TGL5, YOR081C, Q12043); Lipase 4 (TGL4, YKR089C, P36165); Phosphatidylglycerophosphatase GEP4, mitochondrial (GEP4, YHR100C, P38812); Taz1p (N1NWI7); Cld1p (N1P9W4); Mitochondrial distribution and morphology protein 35 (MDM35, YKL053C-A, O60200); Mitochondrial distribution and morphology protein 10 (MDM10, YAL010C, P18409); Maintenance of mitochondrial morphology protein 1 (MMM1, YLL006W, P41800); Mitochondrial distribution and morphology protein 34 (MDM34, YGL219C, P53083); Phosphatidate cytidylyltransferase, mitochondrial (TAM41, YGR046W, P53230); Protein UPS1, mitochondrial (UPS1, YLR193C, Q05776); Lysophosphatidic acid:oleoyl-CoA acyltransferase 1 (LOA1, YPR139C, Q06508); Mitochondrial distribution and morphology protein 12 (MDM12, YOL009C, Q92328)

## Metabolites
Coenzyme A; Glycerol 3-phosphate; Pyrophosphate; LPA(16:0/0:0); Cytidine triphosphate; Palmityl-CoA; Dihydroxyacetone phosphate; Cytidine monophosphate; NADPH; NADP; hexadec-2-enoyl-CoA; palmitoyl-CoA; hydron; water; phosphate; PA(16:0/16:1(9Z)); CL(12:0/12:0/18:1(9Z)/24:1(9Z)); 1-MLCL(0:0/12:0/12:0/18:1(9Z)); 2-MLCL(12:0/12:0/18:1(9Z)/0:0); CDP-DG(12:0/12:0); CDP-DG(18:1(9Z)/24:1(9Z)); PA(12:0/12:0); PG(12:0/12:0); Glycerone phosphate; PGP(12:0/12:0)

## Reactions of these enzymes among the pathway's metabolites
1. PA(12:0/12:0) + Hydrogen Ion + Cytidine triphosphate => Pyrophosphate + CDP-DG(12:0/12:0); enzyme: Phosphatidate cytidylyltransferase (CDS1), Phosphatidate cytidylyltransferase, mitochondrial (TAM41)
2. CDP-DG(12:0/12:0) + Glycerol 3-phosphate => PGP(12:0/12:0) + Hydrogen Ion + Cytidine monophosphate; enzyme: CDP-diacylglycerol--glycerol-3-phosphate 3-phosphatidyltransferase (PGS1)
3. PGP(12:0/12:0) + Water => Phosphate + PG(12:0/12:0); enzyme: Phosphatidylglycerophosphatase GEP4, mitochondrial (GEP4)
4. PG(12:0/12:0) + CDP-DG(18:1(9Z)/24:1(9Z)) => Cytidine monophosphate + Hydrogen Ion + CL(12:0/12:0/18:1(9Z)/24:1(9Z)); enzyme: Cardiolipin synthase (CRD1)
5. CL(12:0/12:0/18:1(9Z)/24:1(9Z)) => 1-MLCL(0:0/12:0/12:0/18:1(9Z)); enzyme: Cld1p (N1P9W4)
6. 2-MLCL(12:0/12:0/18:1(9Z)/0:0) => CL(12:0/12:0/18:1(9Z)/24:1(9Z)); enzyme: Taz1p (N1NWI7)